One subsystem of Shigella flexneri 2a str. 2457T SEED model (ModelSEED/ProjectNotebooks), a genome-scale metabolic model of Shigella flexneri 2a str. 2457T: 29 reactions and 15 genes.

1. 2',3'-Cyclic UMP 3'-nucleotidohydrolase, EC 3.1.4.16
   H2O + 2',3'-Cyclic UMP => 3'-UMP  (cytosol)
   Genes: peg.3923

2. ATP:CMP phosphotransferase, EC 2.7.4.14
   ATP + CMP <=> ADP + CDP  (cytosol)
   Genes: peg.874

3. ATP:nucleoside-diphosphate phosphatransferase, EC 2.7.4.6
   ATP + CDP <=> ADP + CTP  (cytosol)
   Genes: peg.2339

4. UTP:ammonia ligase(ADP-forming), EC 6.3.4.2
   ATP + NH3 + UTP <=> ADP + Phosphate + CTP + 2 H+  (cytosol)
   Genes: peg.2556

5. CTP aminohydrolase, EC 3.5.4.13
   H2O + CTP + H+ => NH3 + UTP  (cytosol)
   Genes: peg.1943

6. ATP:nucleoside-diphosphate phosphatransferase, EC 2.7.4.6
   ATP + UDP <=> ADP + UTP  (cytosol)
   Genes: peg.2339

7. UTP:ammonia ligase(ADP-forming), EC 6.3.4.2
   H2O + ATP + L-Glutamine + UTP => ADP + Phosphate + L-Glutamate + CTP + 2 H+  (cytosol)
   Genes: peg.2556

8. ATP:nucleoside-diphosphate phosphatransferase, EC 2.7.4.6
   ATP + IDP <=> ADP + ITP  (cytosol)
   Genes: peg.2339

9. 2'-Deoxycytidine 5'-monophosphate phosphohydrolase, EC 3.1.3.5
   H2O + dCMP => Phosphate + H+ + Deoxycytidine  (cytosol)
   Genes: peg.409

10. Deoxycytidine aminohydrolase, EC 3.5.4.5
   H2O + H+ + Deoxycytidine => NH3 + Deoxyuridine  (cytosol)
   Genes: peg.2016

11. ATP:deoxyuridine 5'-phosphotransferase, EC 2.7.1.21
   ATP + Deoxyuridine <=> ADP + dUMP  (cytosol)
   Genes: peg.1187

12. 5,10-Methylenetetrahydrofolate:dUMP C-methyltransferase, EC 2.1.1.45
   5-10-Methylenetetrahydrofolate + dUMP => dTMP + Dihydrofolate  (cytosol)
   Genes: peg.2597

13. ATP:dTMP phosphotransferase, EC 2.7.4.9
   ATP + dTMP <=> ADP + dTDP  (cytosol)
   Genes: peg.1061

14. ATP:nucleoside-diphosphate phosphatransferase, EC 2.7.4.6
   ATP + dTDP <=> ADP + TTP  (cytosol)
   Genes: peg.2339

15. ATP:thymidine 5'-phosphotransferase, EC 2.7.1.21
   ATP + Thymidine <=> ADP + dTMP  (cytosol)
   Genes: peg.1187

16. Thymidylate 5'-phosphohydrolase, EC 3.1.3.5
   H2O + dTMP => Phosphate + H+ + Thymidine  (cytosol)
   Genes: peg.409

17. Thymidine:orthophosphate deoxyribosyltransferase, EC 2.4.2.4
   Phosphate + H+ + Thymidine <=> Thymine + deoxyribose-1-phosphate  (cytosol)
   Genes: peg.4049

18. deoxyuridine:orthophosphate 2-deoxy-D-ribosyltransferase, EC 2.4.2.1
   Phosphate + H+ + Deoxyuridine <=> Uracil + deoxyribose-1-phosphate  (cytosol)
   Genes: peg.4051

19. Uridine:orthophosphate ribosyltransferase, EC 2.4.2.3
   Phosphate + H+ + Uridine <=> Uracil + Ribose 1-phosphate  (cytosol)
   Genes: peg.3301

20. UMP:pyrophosphate phosphoribosyltransferase, EC 2.4.2.9
   Uracil + PRPP => PPi + UMP  (cytosol)
   Genes: peg.2301

21. Uridine 5'-monophosphate phosphohydrolase, EC 3.1.3.5
   H2O + UMP => Phosphate + H+ + Uridine  (cytosol)
   Genes: peg.409

22. ATP:nucleoside-diphosphate phosphatransferase, EC 2.7.4.6
   ATP + dUDP <=> ADP + dUTP  (cytosol)
   Genes: peg.2339

23. 2',3'-Cyclic CMP 3'-nucleotidohydrolase, EC 3.1.4.16
   H2O + 2',3'-Cyclic CMP => 3'-CMP  (cytosol)
   Genes: peg.3923

24. TRDR, EC 1.8.1.9
   NADPH + H+ + trdox <=> NADP + trdrd  (cytosol)
   Genes: peg.804

25. ATP:CMP phosphotransferase, EC 2.7.4.14
   ATP + dCMP <=> ADP + dCDP  (cytosol)
   Genes: peg.874

26. ATP:nucleoside-diphosphate phosphatransferase, EC 2.7.4.6
   ATP + dCDP <=> ADP + dCTP  (cytosol)
   Genes: peg.2339

27. dCTP aminohydrolase, EC 3.5.4.13
   H2O + H+ + dCTP => NH3 + dUTP  (cytosol)
   Genes: peg.1943

28. Cytidine-5'-monophosphate phosphohydrolase, EC 3.1.3.5
   H2O + CMP => Phosphate + H+ + Cytidine  (cytosol)
   Genes: peg.409

29. Cytidine aminohydrolase, EC 3.5.4.5
   H2O + H+ + Cytidine => NH3 + Uridine  (cytosol)
   Genes: peg.2016

Subsystem: pyrimidine conversions